One subsystem of Bradyrhizobium_japonicum_USDA_110_SEED_model (yw595/SEED), a genome-scale metabolic model of Bradyrhizobium diazoefficiens USDA 110: 4 reactions and 4 genes.

reaction | equation | compartment | EC | gene rule | PMID
ATP:D-glucose 6-phosphotransferase | ATP + beta-D-Glucose <=> ADP + beta-D-Glucose 6-phosphate | cytosol | 2.7.1.1 | (peg.4550) or (peg.4658) | -
ATP:alpha-D-glucose-1-phosphate adenyltransferase | ATP + Glucose-1-phosphate <=> PPi + ADPglucose | cytosol | 2.7.7.27 | peg.6458 | -
UTP:alpha-D-glucose-1-phosphate uridylyltransferase | UTP + Glucose-1-phosphate <=> PPi + UDP-glucose | cytosol | 2.7.7.9 | peg.1499 | -
ATP:D-glucose 6-phosphotransferase | ATP + D-Glucose <=> ADP + D-glucose-6-phosphate | cytosol | 2.7.1.2 | (peg.4550) or (peg.4658) | -

Genes: peg.4550, peg.4658, peg.6458, peg.1499

Subsystem: Sucrose Metabolism